Arginine and proline metabolism in an organism or community that the file does not name
Subsystem of CONCOCT_32 (gzampieri/syntrophy), a genome-scale metabolic model of an organism or community that the file does not name. It holds 5 reactions.
The model file names no subsystems; reactions are grouped by the subsystem or pathway that their identifiers have in BiGG, VMH, KEGG or MetaCyc, so a group may be only a fragment of its pathway.

- H2O + L-Arginine => NH3 + Citrulline in the cytosol. L-Arginine iminohydrolase (EC 3.5.3.6), no gene assigned.
- Ornithine + Carbamoylphosphate <=> H+ + Phosphate + Citrulline in the cytosol. Carbamoyl-phosphate:L-ornithine carbamoyltransferase (EC 2.1.3.3), no gene assigned.
- H+ + Ornithine => CO2 + Putrescine in the cytosol. L-ornithine carboxy-lyase (putrescine-forming) (EC 4.1.1.17), no gene assigned.
- H+ + NADPH + Putrescine + L-Aspartate4-semialdehyde <=> H2O + NADP + (2S)-2-amino-5-[(3-aminopropyl)amino]pentanoate in the cytosol. carboxyspermidine:NADP+ oxidoreductase (EC 1.5.1.-, 1.5.1.43), no gene assigned.
- H+ + (2S)-2-amino-5-[(3-aminopropyl)amino]pentanoate => CO2 + Spermidine in the cytosol. carboxyspermidine carboxy-lyase (spermidine-forming) (EC 4.1.1.-, 4.1.1.96), no gene assigned.